P2_D9 (Mvgnu/glyclact): Phosphonate and phosphinate metabolism
Organism: an organism or community that the file does not name
3 reactions and 1 gene.
The model file names no subsystems; reactions are grouped by the subsystem or pathway that their identifiers have in BiGG, VMH, KEGG or MetaCyc, so a group may be only a fragment of its pathway.

1. 2 aminoethylphosphonate pyruvate transaminase (AEPTA)
   2-Aminoethylphosphonate + Pyruvate <=> L-Alanine + Phosphonoacetaldehyde + H+  (cytosol)

2. Phosphonoaldehyde dehydrogenase   NADH (PALDO2)
   NADH + O2 + Phosphonoacetaldehyde <=> H2O + NAD+ + Phosphonoacetate  (cytosol)

3. Phosphonoacetate hydrolase (PHNACH)
   H2O + Phosphonoacetate => Acetate + Phosphate  (cytosol)
   Genes: EIOIGFPH_01788